Model Exported from COBRA Toolbox (emilpaulitz/PCM): MetaCyc:L-glutamine degradation I
Organism: an organism or community that the file does not name
4 reactions and 4 genes.

1. L-glutamine amidohydrolase, EC 1.4.7.1, 2.6.1.85, 6.3.4.2, 6.3.5.5
   H2O, water + Glutamine => Glutamate + Ammonia  (chloroplast)
   Genes: ATZin9_2G29380

2. L-glutamine amidohydrolase, EC 1.4.7.1, 2.6.1.85, 6.3.4.2, 6.3.5.5
   H2O, water + Glutamine => Glutamate + Ammonia  (chloroplast)
   Genes: ATZin9_2G41300

3. L-glutamine amidohydrolase, EC 1.4.7.1, 2.6.1.85, 6.3.4.2, 6.3.5.5
   H2O, water + Glutamine => Glutamate + Ammonia  (chloroplast)
   Genes: ATZin9_5G13010

4. L-glutamine amidohydrolase, EC 1.4.7.1, 2.6.1.85, 6.3.4.2, 6.3.5.5
   H2O, water + Glutamine => Glutamate + Ammonia  (chloroplast)
   Genes: ATZin9_5G51920

Genes: ATZin9_2G29380, ATZin9_2G41300, ATZin9_5G13010, ATZin9_5G51920